One subsystem of ModelinRefCondition_hisp_c (bgoli/cbmpy-dev), a genome-scale metabolic model of an organism or community that the file does not name: 3 reactions.
The model file names no subsystems; reactions are grouped by the subsystem or pathway that their identifiers have in BiGG, VMH, KEGG or MetaCyc, so a group may be only a fragment of its pathway.

reaction | equation | compartment | EC | gene rule | PMID
acid phosphatase (FMN) | H2O + FMN → Phosphate + Riboflavin | cytosol | 3.1.3.102, 3.1.3.2 | - | -
GTP cyclohydrolase II | 3 H2O + GTP → 2 H+ + Diphosphate + Formate + 2,5-Diamino-6-hydroxy-4-(5'-phosphoribosylamino)-pyrimidine | cytosol | - | - | -
diaminohydroxyphosphoribosylaminopyrimidine deaminase | H+ + H2O + 2,5-Diamino-6-hydroxy-4-(5'-phosphoribosylamino)-pyrimidine → Ammonium + 5-Amino-6-(5'-phosphoribosylamino)uracil | cytosol | - | - | -

Subsystem: Riboflavin metabolism